output_orthofinder_from_sf301 (PaulineGHG/aucomana): guanosine ribonucleotides de novo biosynthesis
Organism: an organism or community that the file does not name
4 reactions and 4 genes.

reaction | equation | compartment | EC | gene rule | PMID
nucleoside diphosphate kinase | GDP + ATP -> ADP + GTP | cytosol | - | EcHS_A2669 | -
IMP dehydrogenase | NAD+ + IMP + H2O <-> XMP + NADH + H+ | cytosol | - | EcHS_A2659 | -
GMP synthetase (glutamine-hydrolyzing) | L-glutamine + XMP + H2O + ATP -> 2 H+ + L-glutamate + GMP + diphosphate + AMP | cytosol | - | EcHS_A2658 | -
guanylate kinase | ATP + GMP <-> ADP + GDP | cytosol | - | EcHS_A3859 | -

Genes: EcHS_A2669, EcHS_A2658, EcHS_A3859, EcHS_A2659